One subsystem of AGORA2 Streptococcus agalactiae CCUG 30636, a genome-scale metabolic model of Streptococcus agalactiae CCUG 30636, version 2.01: 4 reactions and 9 genes.

reaction | equation | compartment | EC | gene rule | PMID
CDP-3,6-dideoxy-D-glucose 2-epimerase | CDP-3,6-dideoxy-D-glucose <=> CDP-3,6-dideoxy-D-mannose | cytosol | - | WP_000717639.1 or SAG0057_RS115305 | -
Glucose-1-Phosphate Thymidylyltransferase | dTTP + D-Glucose 1-phosphate + H+ => dTDP-glucose(2-) + Diphosphate | cytosol | 2.7.7.24 | rfbA [WP_000676112.1] or SAG0057_RS0110600 | -
DTDPglucose 4, 6-Dehydratase | dTDP-glucose(2-) => dTDP-4-dehydro-6-deoxy-alpha-D-glucose(2-) + H2O | cytosol | 4.2.1.46 | SAG0057_RS114200 or SAG0057_RS118445 or WP_000134275.1 | -
ATP:D-ribose-5-phosphate 1-phosphotransferase | ATP + alpha-D-Ribose 5-phosphate <=> ADP + H+ + D-Ribose 1,5-bisphosphate | cytosol | - | WP_000068112.1 or SAG0057_RS114870 | -

Subsystem: Nucleotide sugar metabolism